Path2Models BMID000000142061: Atrazine degradation
Organism: Helicobacter pylori (strain Gambia94/24)
1 reaction and 2 genes.
The model assigns no subsystems; reactions are grouped by the KEGG pathway of their KEGG reaction, so a group may be only a fragment of its pathway. Arrows are two-way because the pipeline did not curate directions.

reaction | equation | compartment | EC | gene rule | PMID
Urea amidohydrolase | 2 H(+) + urea + H2O ⇌ CO(2) + 2 NH4(+) | intracellular | 3.5.1.5 | HPGAM_00390 or HPGAM_00395 | -